GCF_964065435.1_Pediococcus_parvulus_CIRM-BIA2501_protein_gapfilled_noO2_appliedMedium (Shinzen31/models_gapfilled): Pantothenate and CoA biosynthesis
Organism: an organism or community that the file does not name
8 reactions and 5 genes.
The model file names no subsystems; reactions are grouped by the subsystem or pathway that their identifiers have in BiGG, VMH, KEGG or MetaCyc, so a group may be only a fragment of its pathway.

1. CoA:apo-[acyl-carrier-protein] pantetheinephosphotransferase (rxn06023_c0), EC 2.7.8.-, 2.7.8.7
   apo-ACP + CoA <-> Adenosine 3-5-bisphosphate + ACP  (cytosol)
   Genes: WP_260266780.1

2. ATP:pantothenate 4'-phosphotransferase (rxn12510_c0), EC 2.7.1.33
   PAN + ATP -> ADP + H+ + 4-phosphopantothenate  (cytosol)
   Genes: WP_367365327.1

3. (R)-4'-Phosphopantothenate:L-cysteine ligase (rxn09177_c0), EC 6.3.2.5
   CTP + L-Cysteine + 4-phosphopantothenate -> PPi + CMP + 2 H+ + (R)-4'-Phosphopantothenoyl-L-cysteine  (cytosol)
   Genes: WP_260267605.1

4. N-[(R)-4'-Phosphopantothenoyl]-L-cysteine carboxy-lyase (rxn02341_c0), EC 4.1.1.36
   (R)-4'-Phosphopantothenoyl-L-cysteine + H+ -> CO2 + Phosphopantetheine  (cytosol)
   Genes: WP_260267605.1

5. ATP:pantetheine-4'-phosphate adenylyltransferase (rxn02175_c0), EC 2.7.7.3
   ATP + Phosphopantetheine -> PPi + Dephospho-CoA  (cytosol)
   Genes: WP_260274543.1

6. ATP:dephospho-CoA 3'-phosphotransferase (rxn00100_c0), EC 2.7.1.24
   Dephospho-CoA + ATP -> ADP + CoA + H+  (cytosol)
   Genes: WP_068805239.1

7. (R)-4'-Phosphopantothenate:L-cysteine ligase (rxn12512_c0), EC 6.3.2.5, 6.3.2.51
   ATP + L-Cysteine + 4-phosphopantothenate -> PPi + AMP + 2 H+ + (R)-4'-Phosphopantothenoyl-L-cysteine  (cytosol)
   Genes: WP_260267605.1

8. ATP:pantothenate 4'-phosphotransferase (rxn02128_c0), EC 2.7.1.33, 2.7.1.34
   Pantetheine + ATP -> ADP + H+ + Phosphopantetheine  (cytosol)
   Genes: WP_367365327.1